# Biotin metabolism - Bacillus cereus NC7401
KEGG pathway bnc00780
Organism: Bacillus cereus NC7401 (Prokaryotes > Bacteria > Bacilli > Bacillus)
Genes are placed on KEGG's reference pathway by orthology. The organism may not use every step.
Class: Metabolism > Metabolism of cofactors and vitamins

## Pimeloyl-ACP biosynthesis, BioC-BioH pathway, malonyl-ACP => pimeloyl-ACP (module M00572, complete in this genome)
(1) Malonyl-[acyl-carrier protein] => Malonyl-[acp] methyl ester. S-Adenosyl-L-methionine + Malonyl-[acyl-carrier protein] <=> S-Adenosyl-L-homocysteine + Malonyl-[acp] methyl ester (R09543, EC 2.1.1.197). Catalysed by malonyl-CoA O-methyltransferase: BCN_4031.
(2) Malonyl-[acp] methyl ester => 3-Ketoglutaryl-[acp] methyl ester. Malonyl-[acp] methyl ester + Malonyl-[acyl-carrier protein] <=> 3-Ketoglutaryl-[acp] methyl ester + CO2 + Acyl-carrier protein (R10115, EC 2.3.1.179). Catalysed by 3-oxoacyl-[acyl-carrier-protein] synthase II: BCN_1153.
(3) 3-Ketoglutaryl-[acp] methyl ester => 3-Hydroxyglutaryl-[acp] methyl ester. 3-Ketoglutaryl-[acp] methyl ester + NADPH + H+ <=> 3-Hydroxyglutaryl-[acp] methyl ester + NADP+ (R10116, EC 1.1.1.100). Catalysed by 3-oxoacyl-[acyl-carrier protein] reductase: BCN_3210, BCN_3365, BCN_0171, BCN_3156, BCN_3614, BCN_3680, BCN_4527, BCN_3037.
(4) 3-Hydroxyglutaryl-[acp] methyl ester => Enoylglutaryl-[acp] methyl ester. 3-Hydroxyglutaryl-[acp] methyl ester <=> Enoylglutaryl-[acp] methyl ester + H2O (R10117, EC 4.2.1.59). Catalysed by 3-hydroxyacyl-[acyl-carrier-protein] dehydratase: BCN_2759, BCN_5206.
(5) Enoylglutaryl-[acp] methyl ester => Glutaryl-[acp] methyl ester. Enoylglutaryl-[acp] methyl ester + NADPH + H+ <=> Glutaryl-[acp] methyl ester + NADP+ (R10118, EC 1.3.1.10). Catalysed by enoyl-[acyl-carrier protein] reductase I: BCN_1197.
(6) Glutaryl-[acp] methyl ester => 3-Ketopimeloyl-[acp] methyl ester. Glutaryl-[acp] methyl ester + Malonyl-[acyl-carrier protein] <=> 3-Ketopimeloyl-[acp] methyl ester + CO2 + Acyl-carrier protein (R10119, EC 2.3.1.179). Catalysed by 3-oxoacyl-[acyl-carrier-protein] synthase II: BCN_1153.
(7) 3-Ketopimeloyl-[acp] methyl ester => 3-Hydroxypimeloyl-[acp] methyl ester. 3-Ketopimeloyl-[acp] methyl ester + NADPH + H+ <=> 3-Hydroxypimeloyl-[acp] methyl ester + NADP+ (R10120, EC 1.1.1.100). Catalysed by 3-oxoacyl-[acyl-carrier protein] reductase: BCN_3210, BCN_3365, BCN_0171, BCN_3156, BCN_3614, BCN_3680, BCN_4527, BCN_3037.
(8) 3-Hydroxypimeloyl-[acp] methyl ester => Enoylpimeloyl-[acp] methyl ester. 3-Hydroxypimeloyl-[acp] methyl ester <=> Enoylpimeloyl-[acp] methyl ester + H2O (R10121, EC 4.2.1.59). Catalysed by 3-hydroxyacyl-[acyl-carrier-protein] dehydratase: BCN_2759, BCN_5206.
(9) Enoylpimeloyl-[acp] methyl ester => Pimeloyl-[acyl-carrier protein] methyl ester. Enoylpimeloyl-[acp] methyl ester + NADPH + H+ <=> Pimeloyl-[acyl-carrier protein] methyl ester + NADP+ (R10122, EC 1.3.1.10). Catalysed by enoyl-[acyl-carrier protein] reductase I: BCN_1197.
(10) Pimeloyl-[acyl-carrier protein] methyl ester => Pimeloyl-[acyl-carrier protein]. Pimeloyl-[acyl-carrier protein] methyl ester + H2O <=> Pimeloyl-[acyl-carrier protein] + Methanol (R09725, EC 3.1.1.85). Catalysed by pimeloyl-[acyl-carrier protein] methyl ester esterase: BCN_4032.

## Biotin biosynthesis, pimeloyl-ACP/CoA => biotin (module M00123, complete in this genome)
(1) Pimeloyl-[acyl-carrier protein] => 8-Amino-7-oxononanoate. Pimeloyl-[acyl-carrier protein] + L-Alanine <=> 8-Amino-7-oxononanoate + Acyl-carrier protein + CO2 (R10124, EC 2.3.1.47). Catalysed by 8-amino-7-oxononanoate synthase: BCN_4033.
(2) New starting compound: Pimeloyl-CoA => 8-Amino-7-oxononanoate. Pimeloyl-CoA + L-Alanine <=> 8-Amino-7-oxononanoate + CoA + CO2 (R03210, EC 2.3.1.47). Catalysed by 8-amino-7-oxononanoate synthase: BCN_4033.
(3) 8-Amino-7-oxononanoate => 7,8-Diaminononanoate. S-Adenosyl-L-methionine + 8-Amino-7-oxononanoate <=> S-Adenosyl-4-methylthio-2-oxobutanoate + 7,8-Diaminononanoate (R03231, EC 2.6.1.62). Catalysed by adenosylmethionine---8-amino-7-oxononanoate aminotransferase: BCN_4035.
(4) 7,8-Diaminononanoate => Dethiobiotin. ATP + 7,8-Diaminononanoate + CO2 <=> ADP + Orthophosphate + Dethiobiotin (R03182, EC 6.3.3.3). Catalysed by dethiobiotin synthetase: BCN_4034.
(5) Dethiobiotin => Biotin. Dethiobiotin + Sulfur donor + 2 S-Adenosyl-L-methionine + 2 e- + 2 H+ <=> Biotin + 2 L-Methionine + 2 5'-Deoxyadenosine (R01078, EC 2.8.1.6). Catalysed by biotin synthase: BCN_4030.

## Further reactions
- 8-Amino-7-(carboxyamino)nonanoate => Dethiobiotin. 8-Amino-7-(carboxyamino)nonanoate + ATP <=> Dethiobiotin + ADP + Orthophosphate (R12934, EC 6.3.3.3). Catalysed by dethiobiotin synthetase: BCN_4034.
- Biotin => Biotinyl-5'-AMP. ATP + Biotin <=> Diphosphate + Biotinyl-5'-AMP (R01074, EC 6.3.4.15). Catalysed by BirA family transcriptional regulator, biotin operon repressor / biotin---[acetyl-CoA-carboxylase] ligase: BCN_1520.
- Biotinyl-5'-AMP => Holo-[carboxylase]. Biotinyl-5'-AMP + Apo-[carboxylase] <=> AMP + Holo-[carboxylase] (R05145, EC 6.3.4.15). Catalysed by BirA family transcriptional regulator, biotin operon repressor / biotin---[acetyl-CoA-carboxylase] ligase: BCN_1520.

## Modules complete in this genome
- Biotin biosynthesis, pimeloyl-ACP/CoA => biotin (M00123)
- Pimeloyl-ACP biosynthesis, BioC-BioH pathway, malonyl-ACP => pimeloyl-ACP (M00572)
